Lysine biosynthesis in Arabidopsis thaliana
Subsystem of manualGapfilling (sysbiolux/ISB705MetabolicNetworkModeling), a genome-scale metabolic model of Arabidopsis thaliana. It holds 12 reactions and 11 genes.

reaction | equation | compartment | EC | gene rule | PMID
R00480_c: bifunctional aspartate kinase/homoserine dehydrogenase / AK-HSDH | ATP_c + L-Aspartate_c ⇌ 4-Phospho-L-aspartate + ADP_c | unknownCompartment3 | - | AK-HSDH I [AT1G31230] or AK-HSDH II [AT4G19710] | -
R02291_c: semialdehyde dehydrogenase family protein | L-Aspartate 4-semialdehyde + NADP+ + Orthophosphate_c ⇌ 4-Phospho-L-aspartate + H+_c + NADPH | unknownCompartment3 | - | AT1G14810 | -
R01773_c: bifunctional aspartate kinase/homoserine dehydrogenase / AK-HSDH | L-Homoserine + NAD+ ⇌ H+_c + L-Aspartate 4-semialdehyde + NADH | unknownCompartment3 | - | AK-HSDH I [AT1G31230] or AK-HSDH II [AT4G19710] | -
R04198_c: dihydrodipicolinate reductase-related protein | H+_c + L-2,3-Dihydrodipicolinate + NADH → 2,3,4,5-Tetrahydrodipicolinate + NAD+ | unknownCompartment3 | - | CRR1 [AT5G52100] | -
R04365_c: Succinyl-CoA:2,3,4,5-tetrahydropyridine-2,6-dicarboxylate N-succinyltransferase | 2,3,4,5-Tetrahydrodipicolinate + H2O_c + Succinyl-CoA → CoA_c + N-Succinyl-2-L-amino-6-oxoheptanedioate | unknownCompartment3 | - | - | -
R04475_c: N-Succinyl-L-2,6-diaminoheptanedioate:2-ocoglytarate amino-transferase | L-Glutamate_c + N-Succinyl-2-L-amino-6-oxoheptanedioate → 2-Oxoglutarate_c + N-Succinyl-LL-2,6-diaminoheptanedioate | unknownCompartment3 | - | - | -
R07613_c: LL-diaminopimelate aminotransferase | 2-Oxoglutarate_c + LL-2,6-Diaminoheptanedioate ⇌ 2,3,4,5-Tetrahydrodipicolinate + H2O_c + L-Glutamate_c | unknownCompartment3 | - | AGD2 [AT4G33680] | -
R02734_c: N-Succinyl-LL-2,6-diaminoheptanedioate amidohydrolase | H2O_c + N-Succinyl-LL-2,6-diaminoheptanedioate → LL-2,6-Diaminoheptanedioate + Succinate_c | unknownCompartment3 | - | - | -
R02735_c: diaminopimelate epimerase family protein | LL-2,6-Diaminoheptanedioate ⇌ meso-2,6-Diaminoheptanedioate | unknownCompartment3 | - | AT3G53580 | -
R00451_c: diaminopimelate decarboxylase, putative / DAP carboxylase, putative | meso-2,6-Diaminoheptanedioate → CO2_c + L-Lysine | unknownCompartment3 | - | AT3G14390 or AT5G11880 | -
R03658N_c: lysyl-tRNA synthetase, putative / lysine--tRNA ligase, putative | ATP_c + L-Lysine + tRNA(Lys)_c → AMP_c + L-Lysyl-tRNA(Lys)_c + Pyrophosphate_c | unknownCompartment3 | - | ATKRS-1 [AT3G11710] or OVA5 [AT3G13490] | -
R02292_c: dihydrodipicolinate synthase 2 (DHDPS2) | L-Aspartate 4-semialdehyde + Pyruvate_c → 2 H2O_c + L-2,3-Dihydrodipicolinate | unknownCompartment3 | - | DHDPS2 [AT2G45440] | -